bin28.mdl (vicru93/Community-scale-metabolic-modelling-in-AD): Ubiquinone and other terpenoid-quinone biosynthesis
Organism: an organism or community that the file does not name
12 reactions and 12 genes.
The model file names no subsystems; reactions are grouped by the subsystem or pathway that their identifiers have in BiGG, VMH, KEGG or MetaCyc, so a group may be only a fragment of its pathway.

1. L-Tyrosine:2-oxoglutarate aminotransferase, EC 2.6.1.1, 2.6.1.57, 2.6.1.5, 2.6.1.9
   2-Oxoglutarate + L-Tyrosine <=> L-Glutamate + p-hydroxyphenylpyruvate  (cytosol)
   Genes: (bin28.fa_assembly.RAST.CDS.1829 and bin28.fa_assembly.RAST.CDS.1829_mRNA and bin28.fa_assembly.RAST.CDS.1336 and bin28.fa_assembly.RAST.CDS.845) or (bin28.fa_assembly.RAST.CDS.1950 and bin28.fa_assembly.RAST.CDS.1950_mRNA)

2. chorismate hydro-lyase (3-[(1-carboxyvinyl)oxy]benzoate-forming), EC 4.2.1.151
   Chorismate => H2O + 3-[(1-Carboxyethenyl)oxy]benzoic acid  (cytosol)
   Genes: bin28.fa_assembly.RAST.CDS.3543_mRNA and bin28.fa_assembly.RAST.CDS.3543

3. S-adenosyl-L-methionine:3-[(1-carboxyvinyl)-oxy]benzoate adenosyltransferase (bicarbonate-hydrolysing, 6-amino-6-deoxyfutalosine-forming), EC 2.5.1.120
   H2O + S-Adenosyl-L-methionine + 3-[(1-Carboxyethenyl)oxy]benzoic acid => L-Methionine + H+ + H2CO3 + 3-{3-[(2R,3S,4R,5R)-5-(6-amino-9H-purin-9-yl)-3,4-dihydroxytetrahydrofuran-2-yl]propanoyl}benzoate  (cytosol)
   Genes: bin28.fa_assembly.RAST.CDS.3482 and bin28.fa_assembly.RAST.CDS.3482_mRNA

4. dehypoxanthine futalosine:S-adenosyl-L-methionine oxidoreductase (cyclizing), EC 1.21.98.1, 1.21.99.2
   S-Adenosyl-L-methionine + Dehypoxanthine futalosine => L-Methionine + H+ + 5'-Deoxyadenosine + Cyclic de-hypoxanthine futalosine  (cytosol)
   Genes: bin28.fa_assembly.RAST.CDS.3542 and bin28.fa_assembly.RAST.CDS.3542_mRNA

5. chorismate pyruvate-lyase (4-hydroxybenzoate-forming), EC 4.1.3.40
   Chorismate => 4-Hydroxybenzoate + Pyruvate  (cytosol)

6. all-trans-octaprenyl-diphosphate:4-hydroxybenzoate 3-octaprenyltransferase, EC 2.5.1.39, 2.5.1.-
   4-Hydroxybenzoate + Farnesylfarnesylgeraniol => 3-Octaprenyl-4-hydroxybenzoate + PPi + H+  (cytosol)

7. 3-octaprenyl-4-hydroxybenzoate carboxy-lyase, EC 4.1.1.-
   H+ + 3-Octaprenyl-4-hydroxybenzoate => CO2 + 2-Octaprenylphenol  (cytosol)

8. Chorismate hydroxymutase, EC 5.4.99.6, 5.4.4.2
   Chorismate => Isochorismate  (cytosol)

9. (1R,6R)-6-hydroxy-2-succinylcyclohexa-2,4-diene-1-carboxylate hydrolyase (2-succinylbenzoate-forming), EC 4.2.1.113
   SHCHC => H2O + Succinylbenzoate  (cytosol)

10. O-Succinylbenzoate:CoA ligase (AMP-forming), EC 6.2.1.26
   Succinylbenzoate + ATP + CoA => PPi + AMP + H+ + Succinylbenzoyl-CoA  (cytosol)

11. O-Succinylbenzoyl-CoA 1,4-dihydroxy-2-naphthoate-lyase, EC 4.1.3.36
   Succinylbenzoyl-CoA => CoA + 1-4-Dihydroxy-2-naphthoate  (cytosol)

12. S-adenosyl-L-methionine:3-(all-trans-octaprenyl)benzene-1,2-diol 2-O-methyltransferase, EC 2.1.1.222
   S-Adenosyl-L-methionine + 2-Octaprenyl-6-hydroxyphenol => S-Adenosyl-homocysteine + H+ + 2-Octaprenyl-6-methoxyphenol  (cytosol)

Genes: bin28.fa_assembly.RAST.CDS.1829, bin28.fa_assembly.RAST.CDS.1829_mRNA, bin28.fa_assembly.RAST.CDS.1336, bin28.fa_assembly.RAST.CDS.845, bin28.fa_assembly.RAST.CDS.1950, bin28.fa_assembly.RAST.CDS.1950_mRNA, bin28.fa_assembly.RAST.CDS.3543_mRNA, bin28.fa_assembly.RAST.CDS.3543, bin28.fa_assembly.RAST.CDS.3542, bin28.fa_assembly.RAST.CDS.3542_mRNA, bin28.fa_assembly.RAST.CDS.3482, bin28.fa_assembly.RAST.CDS.3482_mRNA